Path2Models BMID000000141122: Propanoate metabolism
Organism: Brucella canis HSK A52141
20 reactions and 25 genes.
The model assigns no subsystems; reactions are grouped by the KEGG pathway of their KEGG reaction, so a group may be only a fragment of its pathway. Arrows are two-way because the pipeline did not curate directions.

1. Acetyl-CoA:acetyl-CoA C-acetyltransferase (MNXR341_i), EC 2.3.1.16, 2.3.1.9
   CoA + acetoacetyl-CoA(4-) ⇌ 2 acetyl-CoA(4-)  (intracellular)
   Genes: BCA52141_I2367 or BCA52141_II0072 or BCA52141_II0551

2. 3-Oxopropanoate:NAD+ oxidoreductase (decarboxylating, CoA-acetylating) (MNXR3607_i), EC 1.2.1.-, 1.2.1.18, 1.2.1.27
   CoA + 3-oxopropanoate + NAD(+) ⇌ NADH(2-) + CO(2) + acetyl-CoA(4-)  (intracellular)
   Genes: BCA52141_I2268 or MetaCyc_GJV1_1423_MONOMER

3. 3-Oxopropanoate:NADP+ oxidoreductase (decarboxylating, CoA-acetylating) (MNXR5704_i), EC 1.2.1.-, 1.2.1.18
   CO(2) + acetyl-CoA(4-) + NADPH ⇌ CoA + 3-oxopropanoate + NADP(+)  (intracellular)
   Genes: BCA52141_I2268

4. L-Alanine:3-oxopropanoate aminotransferase (MNXR738_i), EC 2.6.1.18
   3-oxopropanoate + L-alanine zwitterion ⇌ beta-alanine zwitterion + pyruvate  (intracellular)
   Genes: BCA52141_II1708 or MetaCyc_GJV1_3262_MONOMER

5. beta-alanine:2-oxoglutarate aminotransferase (MNXR32735_i), EC 2.6.1.19, 2.6.1.55
   3-oxopropanoate + L-glutamate ⇌ beta-alanine zwitterion + 2-oxoglutarate  (intracellular)
   Genes: BCA52141_II1708

6. 3-oxopropanoate:NADP+ oxidoreductase (CoA-malonylating) (MNXR8994_i), EC 1.2.1.-, 1.2.1.18, 1.2.1.75
   H(+) + malonyl-CoA(5-) + NADPH ⇌ CoA + 3-oxopropanoate + NADP(+)  (intracellular)
   Genes: BCA52141_I2268

7. Acetyl-CoA:carbon-dioxide ligase (ADP-forming) (MNXR358_i), EC 6.4.1.2
   H(+) + malonyl-CoA(5-) + ADP + phosphate ⇌ acetyl-CoA(4-) + ATP + bicarbonate  (intracellular)
   Genes: BCA52141_I0277 or BCA52141_I0279 or BCA52141_I1829 or BCA52141_I1958

8. Propanoyl-CoA:carbon-dioxide ligase (ADP-forming) (MNXR4384_i), EC 6.4.1.3
   H(+) + (S)-methylmalonyl-CoA(5-) + ADP + phosphate ⇌ ATP + bicarbonate + propionyl-CoA(4-)  (intracellular)
   Genes: BCA52141_I3277 or BCA52141_I3279

9. (S)-Methylmalonate semialdehyde:NAD+ oxidoreductase (CoA-propanoylating) (MNXR3609_i), EC 1.2.1.27
   CoA + NAD(+) + (S)-methylmalonate semialdehyde ⇌ NADH(2-) + CO(2) + propionyl-CoA(4-)  (intracellular)
   Genes: BCA52141_I2268

10. 3-Oxopropanoate:NAD+ oxidoreductase (decarboxylating, CoA-acetylating) (MNXR15324_i), EC 1.2.1.18
   H(+) + NADH(2-) + (R)-methylmalonyl-CoA(5-) ⇌ CoA + NAD(+) + (S)-methylmalonate semialdehyde  (intracellular)
   Genes: BCA52141_I2268

11. Propane-1,3-diol:NAD+ 1-oxidoreductase (MNXR15038_i), EC 1.1.1.1, 1.1.1.202
   H(+) + NADH(2-) + propanal ⇌ propan-1-ol + NAD(+)  (intracellular)
   Genes: MetaCyc_GJV1_2580_MONOMER

12. Propionyladenylate:CoA propionyltransferase (MNXR5630_i), EC 6.2.1.1, 6.2.1.17
   H(+) + AMP + propionyl-CoA(4-) ⇌ CoA + propanoyl-AMP(1-)  (intracellular)
   Genes: BCA52141_I2425 or BCA52141_I2305 or BCA52141_II0547

13. ATP:propanoate adenylyltransferase (MNXR5887_i), EC 2.8.3.1, 6.2.1.1, 6.2.1.17
   H(+) + ATP + propionate ⇌ diphosphate(3-) + propanoyl-AMP(1-)  (intracellular)
   Genes: BCA52141_I2425 or BCA52141_I2305 or BCA52141_II0547

14. 3-Hydroxypropionyl-CoA hydro-lyase (MNXR4458_i), EC 4.2.1.116, 4.2.1.17
   H2O + acryloyl-CoA(4-) ⇌ 3-hydroxypropanoyl-CoA(4-)  (intracellular)
   Genes: BCA52141_I1702 or BCA52141_II0074

15. glycerone-phosphate phosphate-lyase (methylglyoxal-forming) (MNXR3520_i), EC 4.2.3.3
   methylglyoxal + phosphate ⇌ glycerone phosphate  (intracellular)
   Genes: BCA52141_II1498

16. ATP:propanoate phosphotransferase (MNXR4375_i), EC 2.7.2.1, 2.7.2.15
   ATP + propionate ⇌ propanoyl phosphate + ADP  (intracellular)
   Genes: BCA52141_II0656

17. Succinate:CoA ligase (ADP-forming) (MNXR4958_i), EC 6.2.1.4, 6.2.1.5
   ADP + phosphate + succinyl-CoA(5-) ⇌ CoA + succinate(2-) + ATP  (intracellular)
   Genes: BCA52141_I2121 or BCA52141_I2122

18. Succinate:CoA ligase (GDP-forming) (MNXR55927_i), EC 6.2.1.4
   H(+) + CoA + succinate(2-) + GTP ⇌ GDP(2-) + phosphate + succinyl-CoA(5-)  (intracellular)
   Genes: BCA52141_I2121 or BCA52141_I2122

19. (R)-Methylmalonyl-CoA CoA-carbonylmutase (MNXR3604_i), EC 5.4.99.2
   succinyl-CoA(5-) ⇌ (R)-methylmalonyl-CoA(5-)  (intracellular)
   Genes: BCA52141_I3275

20. Methylmalonyl-CoA epimerase (MNXR3601_i), EC 5.1.99.1
   (R)-methylmalonyl-CoA(5-) ⇌ (S)-methylmalonyl-CoA(5-)  (intracellular)
   Genes: BCA52141_I0419